A KEGG organism pathway
Organism: Halomonas chromatireducens (Prokaryotes > Bacteria > other Gammaproteobacteria > Halomonas) (part 2 of 9)
Derived from the reference map by orthology, which does not show that the pathway is active here.

Reaction sequence 6
5. N-(5'-Phospho-D-1'-ribulosylformimino)-5-amino-1-(5''-phospho-D-ribosyl)-4-imidazolecarboxamide <=> D-erythro-1-(Imidazol-4-yl)glycerol 3-phosphate. N-(5'-Phospho-D-1'-ribulosylformimino)-5-amino-1-(5''-phospho-D-ribosyl)-4-imidazolecarboxamide + L-Glutamine <=> D-erythro-1-(Imidazol-4-yl)glycerol 3-phosphate + 1-(5'-Phosphoribosyl)-5-amino-4-imidazolecarboxamide + L-Glutamate (R04558, EC 4.3.2.10). Catalysed by imidazole glycerol-phosphate synthase subunit HisF: hisF (LOKO_00556); imidazole glycerol-phosphate synthase subunit HisH: hisH1 (LOKO_00558).
6. D-erythro-1-(Imidazol-4-yl)glycerol 3-phosphate <=> 3-(Imidazol-4-yl)-2-oxopropyl phosphate. D-erythro-1-(Imidazol-4-yl)glycerol 3-phosphate <=> 3-(Imidazol-4-yl)-2-oxopropyl phosphate + H2O (R03457, EC 4.2.1.19). Catalysed by imidazoleglycerol-phosphate dehydratase: hisB (LOKO_00559).
7. 3-(Imidazol-4-yl)-2-oxopropyl phosphate <=> L-Histidinol phosphate. L-Histidinol phosphate + 2-Oxoglutarate <=> 3-(Imidazol-4-yl)-2-oxopropyl phosphate + L-Glutamate (R03243, EC 2.6.1.9). Catalysed by histidinol-phosphate aminotransferase: pat (LOKO_01636), hisC (LOKO_03387).
8. L-Histidinol phosphate <=> L-Histidinol. L-Histidinol phosphate + H2O <=> L-Histidinol + Orthophosphate (R03013, EC 3.1.3.15). Catalysed by histidinol-phosphatase: serB_1 (LOKO_00698).
9. L-Histidinol <=> L-Histidinal. L-Histidinol + NAD+ <=> L-Histidinal + NADH + H+ (R03012, EC 1.1.1.23). Catalysed by histidinol dehydrogenase: hisD (LOKO_01182).
10. L-Histidinal <=> L-Histidine. L-Histidinal + H2O + NAD+ <=> L-Histidine + NADH + H+ (R01163, EC 1.1.1.23). Catalysed by histidinol dehydrogenase: hisD.

Reaction sequence 7
1. alpha-D-Glucose <=> alpha-D-Glucose 6-phosphate. ATP + alpha-D-Glucose <=> ADP + alpha-D-Glucose 6-phosphate (R01786, EC 2.7.1.2). Catalysed by glucokinase: glk (LOKO_03480).
2. alpha-D-Glucose 6-phosphate <=> D-Fructose 6-phosphate (R13199, EC 5.3.1.9). Catalysed by glucose-6-phosphate isomerase: pgi_1 (LOKO_00784), pgi_2 (LOKO_03485).
3. D-Fructose 6-phosphate <=> D-Fructose 1,6-bisphosphate. ATP + D-Fructose 6-phosphate <=> ADP + D-Fructose 1,6-bisphosphate (R00756, EC 2.7.1.11). Catalysed by ATP-dependent phosphofructokinase / diphosphate-dependent phosphofructokinase: pfkA (LOKO_01246).
4. D-Fructose 1,6-bisphosphate <=> Glycerone phosphate + D-Glyceraldehyde 3-phosphate (R01068, EC 4.1.2.13). Catalysed by fructose-bisphosphate aldolase, class II: fda (LOKO_00036); fructose-bisphosphate aldolase, class I: fbaB (LOKO_00043).
5. Glycerone phosphate <=> D-Glyceraldehyde 3-phosphate. D-Glyceraldehyde 3-phosphate <=> Glycerone phosphate (R01015, EC 5.3.1.1). Catalysed by triosephosphate isomerase (TIM): tpiA (LOKO_03424).
6. D-Glyceraldehyde 3-phosphate <=> 3-Phospho-D-glyceroyl phosphate. D-Glyceraldehyde 3-phosphate + Orthophosphate + NAD+ <=> 3-Phospho-D-glyceroyl phosphate + NADH + H+ (R01061, EC 1.2.1.12). Catalysed by glyceraldehyde 3-phosphate dehydrogenase (phosphorylating): gap (LOKO_00930), gap2 (LOKO_03469).
7. 3-Phospho-D-glyceroyl phosphate <=> 3-Phospho-D-glycerate. ATP + 3-Phospho-D-glycerate <=> ADP + 3-Phospho-D-glyceroyl phosphate (R01512, EC 2.7.2.3). Catalysed by phosphoglycerate kinase: pgk (LOKO_00037).
8. 3-Phospho-D-glycerate <=> 2-Phospho-D-glycerate. 2-Phospho-D-glycerate <=> 3-Phospho-D-glycerate (R01518, EC 5.4.2.12). Catalysed by 2,3-bisphosphoglycerate-independent phosphoglycerate mutase: gpmI (LOKO_01058).
9. 2-Phospho-D-glycerate <=> Phosphoenolpyruvate. 2-Phospho-D-glycerate <=> Phosphoenolpyruvate + H2O (R00658, EC 4.2.1.11). Catalysed by enolase 1/2/3: eno (LOKO_02922).
10. Phosphoenolpyruvate <=> Pyruvate. ATP + Pyruvate <=> ADP + Phosphoenolpyruvate (R00200, EC 2.7.1.40). Catalysed by pyruvate kinase: pykA_3 (LOKO_03185).

Reaction sequence 8
1. L-Aspartate <=> 4-Phospho-L-aspartate. ATP + L-Aspartate <=> ADP + 4-Phospho-L-aspartate (R00480, EC 2.7.2.4). Catalysed by aspartate kinase: ask (LOKO_02903), lysC (LOKO_03467).
2. 4-Phospho-L-aspartate <=> L-Aspartate 4-semialdehyde. L-Aspartate 4-semialdehyde + Orthophosphate + NADP+ <=> 4-Phospho-L-aspartate + NADPH + H+ (R02291, EC 1.2.1.11). Catalysed by aspartate-semialdehyde dehydrogenase: asd1 (LOKO_01283).
3. L-Aspartate 4-semialdehyde <=> (2S,4S)-4-Hydroxy-2,3,4,5-tetrahydrodipicolinate. L-Aspartate 4-semialdehyde + Pyruvate <=> (2S,4S)-4-Hydroxy-2,3,4,5-tetrahydrodipicolinate + H2O (R10147, EC 4.3.3.7). Catalysed by 4-hydroxy-tetrahydrodipicolinate synthase: dapA (LOKO_00635).
4. (2S,4S)-4-Hydroxy-2,3,4,5-tetrahydrodipicolinate <=> 2,3,4,5-Tetrahydrodipicolinate. 2,3,4,5-Tetrahydrodipicolinate + NAD+ + H2O <=> (2S,4S)-4-Hydroxy-2,3,4,5-tetrahydrodipicolinate + NADH + H+ (R04198, EC 1.17.1.8). Catalysed by 4-hydroxy-tetrahydrodipicolinate reductase: dapB (LOKO_03433). Alternatively: 2,3,4,5-Tetrahydrodipicolinate + NADP+ + H2O <=> (2S,4S)-4-Hydroxy-2,3,4,5-tetrahydrodipicolinate + NADPH + H+ (R04199, EC 1.17.1.8). Catalysed by 4-hydroxy-tetrahydrodipicolinate reductase: dapB.
5. 2,3,4,5-Tetrahydrodipicolinate <=> N-Succinyl-2-L-amino-6-oxoheptanedioate. Succinyl-CoA + 2,3,4,5-Tetrahydrodipicolinate + H2O <=> CoA + N-Succinyl-2-L-amino-6-oxoheptanedioate (R04365, EC 2.3.1.117). Catalysed by 2,3,4,5-tetrahydropyridine-2,6-dicarboxylate N-succinyltransferase: dapD (LOKO_02986).
6. N-Succinyl-2-L-amino-6-oxoheptanedioate <=> N-Succinyl-LL-2,6-diaminoheptanedioate. N-Succinyl-LL-2,6-diaminoheptanedioate + 2-Oxoglutarate <=> N-Succinyl-2-L-amino-6-oxoheptanedioate + L-Glutamate (R04475, EC 2.6.1.17). Catalysed by acetylornithine/N-succinyldiaminopimelate aminotransferase: aruC (LOKO_00282); N-succinyldiaminopimelate aminotransferase: dapL (LOKO_02984).
7. N-Succinyl-LL-2,6-diaminoheptanedioate <=> LL-2,6-Diaminoheptanedioate. N-Succinyl-LL-2,6-diaminoheptanedioate + H2O <=> Succinate + LL-2,6-Diaminoheptanedioate (R02734, EC 3.5.1.18). Catalysed by succinyl-diaminopimelate desuccinylase: dapE (LOKO_02987).
8. LL-2,6-Diaminoheptanedioate <=> meso-2,6-Diaminoheptanedioate (R02735, EC 5.1.1.7). Catalysed by diaminopimelate epimerase: dapF (LOKO_03497).
9. meso-2,6-Diaminoheptanedioate <=> L-Lysine. meso-2,6-Diaminoheptanedioate <=> L-Lysine + CO2 (R00451, EC 4.1.1.20). Catalysed by diaminopimelate decarboxylase: lysA (LOKO_03496).

Reaction sequence 9 (genes listed for only part of it)
1. L-Glutamate <=> L-Glutamyl-tRNA(Glu). tRNA(Glu) + L-Glutamate + ATP <=> L-Glutamyl-tRNA(Glu) + Diphosphate + AMP (R05578, EC 6.1.1.17). Catalysed by glutamyl-tRNA synthetase: gltX (LOKO_02804).
2. L-Glutamyl-tRNA(Glu) <=> (S)-4-Amino-5-oxopentanoate. L-Glutamyl-tRNA(Glu) + NADPH + H+ <=> (S)-4-Amino-5-oxopentanoate + tRNA(Glu) + NADP+ (R04109, EC 1.2.1.70). Catalysed by glutamyl-tRNA reductase: hemA (LOKO_01137).
3. (S)-4-Amino-5-oxopentanoate <=> 5-Aminolevulinate. 5-Aminolevulinate <=> (S)-4-Amino-5-oxopentanoate (R02272, EC 5.4.3.8). Catalysed by glutamate-1-semialdehyde 2,1-aminomutase: hemL (LOKO_01097).
4. 5-Aminolevulinate <=> Porphobilinogen. 2 5-Aminolevulinate <=> Porphobilinogen + 2 H2O (R00036, EC 4.2.1.24). Catalysed by porphobilinogen synthase: hemB (LOKO_02953).
5. Porphobilinogen <=> Hydroxymethylbilane. 4 Porphobilinogen + H2O <=> Hydroxymethylbilane + 4 Ammonia (R00084, EC 2.5.1.61). Catalysed by hydroxymethylbilane synthase: hemC (LOKO_03492).
6. Hydroxymethylbilane <=> Uroporphyrinogen III. Hydroxymethylbilane <=> Uroporphyrinogen III + H2O (R03165, EC 4.2.1.75). Catalysed by uroporphyrinogen-III synthase: hemD (LOKO_03491).
7. Uroporphyrinogen III <=> Coproporphyrinogen III. Uroporphyrinogen III <=> Coproporphyrinogen III + 4 CO2 (R03197, EC 4.1.1.37). Catalysed by uroporphyrinogen decarboxylase: hemE (LOKO_01657).
8. Coproporphyrinogen III <=> Protoporphyrinogen IX. Coproporphyrinogen III + Oxygen <=> Protoporphyrinogen IX + 2 CO2 + 2 H2O (R03220, EC 1.3.3.3). Catalysed by coproporphyrinogen III oxidase: hemF (LOKO_00219). Alternatively: Coproporphyrinogen III + 2 S-Adenosyl-L-methionine <=> Protoporphyrinogen IX + 2 CO2 + 2 L-Methionine + 2 5'-Deoxyadenosine (R06895, EC 1.3.98.3). Catalysed by oxygen-independent coproporphyrinogen III oxidase: hemN_1 (LOKO_00669), hemN_3 (LOKO_01683).
9. Protoporphyrinogen IX <=> Protoporphyrin. Reaction R03222 or R09489 or R12605. No gene is listed for this step.
10. Protoporphyrin <=> Heme. Protoporphyrin + Fe2+ <=> Heme + 2 H+ (R00310, EC 4.98.1.1). Catalysed by protoporphyrin/coproporphyrin ferrochelatase: hemH (LOKO_02220).

Reaction sequence 10
1. Cob(II)yrinate a,c diamide <=> Adenosyl cobyrinate a,c diamide. 2 ATP + 2 Cob(II)yrinate a,c diamide + [Reduced NADPH---hemoprotein reductase] <=> 2 Triphosphate + 2 Adenosyl cobyrinate a,c diamide + [Oxidized NADPH---hemoprotein reductase] (R12184, EC 2.5.1.17). Catalysed by cob(I)alamin adenosyltransferase: LOKO_02687; cob(I)alamin adenosyltransferase: cobO (LOKO_03050).
2. Adenosyl cobyrinate a,c diamide <=> Adenosyl cobyrinate hexaamide. Adenosyl cobyrinate a,c diamide + 4 L-Glutamine + 4 ATP + 4 H2O <=> Adenosyl cobyrinate hexaamide + 4 L-Glutamate + 4 Orthophosphate + 4 ADP (R05225, EC 6.3.5.10). Catalysed by adenosylcobyric acid synthase: cobQ (LOKO_03049).
3. Adenosyl cobyrinate hexaamide <=> Adenosyl cobinamide. ATP + Adenosyl cobyrinate hexaamide + (R)-1-Aminopropan-2-ol <=> ADP + Orthophosphate + Adenosyl cobinamide (R07302, EC 6.3.1.10). Catalysed by adenosylcobinamide-phosphate synthase: LOKO_03148.
4. Adenosyl cobinamide <=> Adenosyl cobinamide phosphate. Adenosyl cobinamide + ATP <=> Adenosyl cobinamide phosphate + ADP (R05221, EC 2.7.1.156). Catalysed by adenosylcobinamide kinase / adenosylcobinamide-phosphate guanylyltransferase: cobP (LOKO_03150), LOKO_03153. Alternatively: Adenosyl cobinamide + GTP <=> Adenosyl cobinamide phosphate + GDP (R06558, EC 2.7.1.156). Catalysed by adenosylcobinamide kinase / adenosylcobinamide-phosphate guanylyltransferase: cobP, LOKO_03153.
Alternative to steps 3-4: Adenosyl cobyrinate hexaamide <=> Adenosyl cobinamide phosphate. Adenosyl cobyrinate hexaamide + D-1-Aminopropan-2-ol O-phosphate + ATP <=> Adenosyl cobinamide phosphate + ADP + Orthophosphate (R06529, EC 6.3.1.10). Catalysed by adenosylcobinamide-phosphate synthase: LOKO_03148.
5. Adenosyl cobinamide phosphate <=> Adenosine-GDP-cobinamide. Adenosyl cobinamide phosphate + GTP <=> Adenosine-GDP-cobinamide + Diphosphate (R05222, EC 2.7.7.62). Catalysed by adenosylcobinamide kinase / adenosylcobinamide-phosphate guanylyltransferase: cobP, LOKO_03153.
6. New starting compound: Dimethylbenzimidazole <=> N1-(5-Phospho-alpha-D-ribosyl)-5,6-dimethylbenzimidazole. Nicotinate D-ribonucleotide + Dimethylbenzimidazole <=> Nicotinate + N1-(5-Phospho-alpha-D-ribosyl)-5,6-dimethylbenzimidazole + H+ (R04148, EC 2.4.2.21). Catalysed by nicotinate-nucleotide--dimethylbenzimidazole phosphoribosyltransferase: cobT (LOKO_03147).
7. N1-(5-Phospho-alpha-D-ribosyl)-5,6-dimethylbenzimidazole <=> alpha-Ribazole. N1-(5-Phospho-alpha-D-ribosyl)-5,6-dimethylbenzimidazole + H2O <=> alpha-Ribazole + Orthophosphate (R04594, EC 3.1.3.73). Catalysed by alpha-ribazole phosphatase: gpmA (LOKO_03152).
8. Adenosine-GDP-cobinamide + alpha-Ribazole <=> Cobamide coenzyme. Cobamide coenzyme + GMP <=> Adenosine-GDP-cobinamide + alpha-Ribazole (R05223, EC 2.7.8.26). Catalysed by adenosylcobinamide-GDP ribazoletransferase: cobS_2 (LOKO_03151).

Reaction sequence 11
1. GTP <=> 2,5-Diamino-6-(5-phospho-D-ribosylamino)pyrimidin-4(3H)-one. GTP + 4 H2O <=> Formate + 2,5-Diamino-6-(5-phospho-D-ribosylamino)pyrimidin-4(3H)-one + 2 Orthophosphate (R00425, EC 3.5.4.25). Catalysed by GTP cyclohydrolase II: ribA (LOKO_01656); 3,4-dihydroxy 2-butanone 4-phosphate synthase / GTP cyclohydrolase II: ribBA (LOKO_00742).
2. 2,5-Diamino-6-(5-phospho-D-ribosylamino)pyrimidin-4(3H)-one <=> 5-Amino-6-(5'-phosphoribosylamino)uracil. 2,5-Diamino-6-(5-phospho-D-ribosylamino)pyrimidin-4(3H)-one + H2O <=> 5-Amino-6-(5'-phosphoribosylamino)uracil + Ammonia (R03459, EC 3.5.4.26). Catalysed by diaminohydroxyphosphoribosylaminopyrimidine deaminase / 5-amino-6-(5-phosphoribosylamino)uracil reductase: ribD (LOKO_00741).
3. 5-Amino-6-(5'-phosphoribosylamino)uracil <=> 5-Amino-6-(5'-phospho-D-ribitylamino)uracil. 5-Amino-6-(5'-phospho-D-ribitylamino)uracil + NADP+ <=> 5-Amino-6-(5'-phosphoribosylamino)uracil + NADPH + H+ (R03458, EC 1.1.1.193). Catalysed by diaminohydroxyphosphoribosylaminopyrimidine deaminase / 5-amino-6-(5-phosphoribosylamino)uracil reductase: ribD.
4. 5-Amino-6-(5'-phospho-D-ribitylamino)uracil <=> 5-Amino-6-(1-D-ribitylamino)uracil. 5-Amino-6-(5'-phospho-D-ribitylamino)uracil + H2O <=> 5-Amino-6-(1-D-ribitylamino)uracil + Orthophosphate (R07280, EC 3.1.3.104). Catalysed by FMN hydrolase / 5-amino-6-(5-phospho-D-ribitylamino)uracil phosphatase: yigB (LOKO_03500).
5. New starting compound: D-Ribulose 5-phosphate <=> L-3,4-Dihydroxybutan-2-one 4-phosphate. D-Ribulose 5-phosphate <=> L-3,4-Dihydroxybutan-2-one 4-phosphate + Formate (R07281, EC 4.1.99.12). Catalysed by 3,4-dihydroxy 2-butanone 4-phosphate synthase / GTP cyclohydrolase II: ribBA.
6. 5-Amino-6-(1-D-ribitylamino)uracil + L-3,4-Dihydroxybutan-2-one 4-phosphate <=> 6,7-Dimethyl-8-(D-ribityl)lumazine. 5-Amino-6-(1-D-ribitylamino)uracil + L-3,4-Dihydroxybutan-2-one 4-phosphate <=> 6,7-Dimethyl-8-(D-ribityl)lumazine + 2 H2O + Orthophosphate (R04457, EC 2.5.1.78). Catalysed by 6,7-dimethyl-8-ribityllumazine synthase: ribH (LOKO_00743).
7. 6,7-Dimethyl-8-(D-ribityl)lumazine <=> Riboflavin. 2 6,7-Dimethyl-8-(D-ribityl)lumazine <=> Riboflavin + 5-Amino-6-(1-D-ribitylamino)uracil (R00066, EC 2.5.1.9). Catalysed by riboflavin synthase: ribC (LOKO_02057).
8. Riboflavin <=> FMN. ATP + Riboflavin <=> ADP + FMN (R00549, EC 2.7.1.26). Catalysed by riboflavin kinase / FMN adenylyltransferase: ribF (LOKO_00174).
9. FMN <=> FAD. ATP + FMN <=> Diphosphate + FAD (R00161, EC 2.7.7.2). Catalysed by riboflavin kinase / FMN adenylyltransferase: ribF.

Reaction sequence 12
1. L-Leucine <=> 4-Methyl-2-oxopentanoate. L-Leucine + 2-Oxoglutarate <=> 4-Methyl-2-oxopentanoate + L-Glutamate (R01090, EC 2.6.1.42). Catalysed by branched-chain amino acid aminotransferase: ilvE_1, ilvE_3.
2. 4-Methyl-2-oxopentanoate + Enzyme N6-(lipoyl)lysine => [Dihydrolipoyllysine-residue (2-methylpropanoyl)transferase] S-(3-methylbutanoyl)dihydrolipoyllysine. 4-Methyl-2-oxopentanoate + Thiamin diphosphate <=> 3-Methyl-1-hydroxybutyl-ThPP + CO2 (R07601, EC 1.2.4.4). Catalysed by 2-oxoisovalerate dehydrogenase E1 component subunit alpha: bfmBAA (LOKO_01414); 2-oxoisovalerate dehydrogenase E1 component subunit beta: LOKO_01415; 2-oxoisovalerate dehydrogenase E1 component: pdhB (LOKO_03072). Then: 3-Methyl-1-hydroxybutyl-ThPP + Enzyme N6-(lipoyl)lysine <=> [Dihydrolipoyllysine-residue (2-methylpropanoyl)transferase] S-(3-methylbutanoyl)dihydrolipoyllysine + Thiamin diphosphate (R07602, EC 1.2.4.4). Catalysed by 2-oxoisovalerate dehydrogenase E1 component subunit alpha: bfmBAA; 2-oxoisovalerate dehydrogenase E1 component subunit beta: LOKO_01415; 2-oxoisovalerate dehydrogenase E1 component: pdhB.
3. [Dihydrolipoyllysine-residue (2-methylpropanoyl)transferase] S-(3-methylbutanoyl)dihydrolipoyllysine <=> 3-Methylbutanoyl-CoA + Enzyme N6-(dihydrolipoyl)lysine. 3-Methylbutanoyl-CoA + Enzyme N6-(dihydrolipoyl)lysine <=> CoA + [Dihydrolipoyllysine-residue (2-methylpropanoyl)transferase] S-(3-methylbutanoyl)dihydrolipoyllysine (R04097, EC 2.3.1.168). Catalysed by 2-oxoisovalerate dehydrogenase E2 component (dihydrolipoyl transacylase): pdhC (LOKO_01416).
4. Enzyme N6-(dihydrolipoyl)lysine <=> Enzyme N6-(lipoyl)lysine. Reaction R07618 (lpdA_1, lpd), as in step 6 of reaction sequence 3.
5. From the product of step 3: 3-Methylbutanoyl-CoA <=> 3-Methylcrotonyl-CoA. 3-Methylbutanoyl-CoA + FAD <=> 3-Methylcrotonyl-CoA + FADH2 (R04095, EC 1.3.8.4). Catalysed by isovaleryl-CoA dehydrogenase: acdA_2 (LOKO_01996).
6. 3-Methylcrotonyl-CoA <=> 3-Methylglutaconyl-CoA. ATP + 3-Methylcrotonyl-CoA + HCO3- <=> ADP + Orthophosphate + 3-Methylglutaconyl-CoA (R04138, EC 6.4.1.4). Catalysed by 3-methylcrotonyl-CoA carboxylase alpha subunit: accA1 (LOKO_01999); 3-methylcrotonyl-CoA carboxylase beta subunit: LOKO_01997.
7. 3-Methylglutaconyl-CoA <=> (S)-3-Hydroxy-3-methylglutaryl-CoA. (S)-3-Hydroxy-3-methylglutaryl-CoA <=> 3-Methylglutaconyl-CoA + H2O (R02085, EC 4.2.1.18). Catalysed by methylglutaconyl-CoA hydratase: paaF_1 (LOKO_01998).
8. (S)-3-Hydroxy-3-methylglutaryl-CoA <=> Acetoacetate. (S)-3-Hydroxy-3-methylglutaryl-CoA <=> Acetyl-CoA + Acetoacetate (R01360, EC 4.1.3.4). Catalysed by hydroxymethylglutaryl-CoA lyase: yngG_1 (LOKO_00582), yngG_2 (LOKO_02000).

Reaction sequence 13
1. Chorismate <=> 4-Hydroxybenzoate. 4-Hydroxybenzoate + Pyruvate <=> Chorismate (R01302, EC 4.1.3.40). Catalysed by chorismate lyase: ubiC (LOKO_02285).
2. 4-Hydroxybenzoate + all-trans-Polyprenyl diphosphate <=> 4-Hydroxy-3-polyprenylbenzoate. all-trans-Polyprenyl diphosphate + 4-Hydroxybenzoate <=> 4-Hydroxy-3-polyprenylbenzoate + Diphosphate (R05000, EC 2.5.1.39). Catalysed by 4-hydroxybenzoate polyprenyltransferase: ubiA (LOKO_02286).
3. 4-Hydroxy-3-polyprenylbenzoate <=> 2-Polyprenylphenol. 2-Polyprenylphenol + CO2 <=> 4-Hydroxy-3-polyprenylbenzoate (R04985, EC 4.1.1.98). Catalysed by 4-hydroxy-3-polyprenylbenzoate decarboxylase: ubiD (LOKO_02961); flavin prenyltransferase: LOKO_01248.
4. 2-Polyprenylphenol <=> 2-Polyprenyl-6-hydroxyphenol. 2-Polyprenylphenol + NADPH + H+ + Oxygen <=> 2-Polyprenyl-6-hydroxyphenol + NADP+ + H2O (R08768, EC 1.14.13.240). Catalysed by 2-polyprenylphenol 6-hydroxylase: ubiI (LOKO_01061).
5. 2-Polyprenyl-6-hydroxyphenol <=> 2-Polyprenyl-6-methoxyphenol. 2-Polyprenyl-6-hydroxyphenol + S-Adenosyl-L-methionine <=> 2-Polyprenyl-6-methoxyphenol + S-Adenosyl-L-homocysteine (R08769, EC 2.1.1.222). Catalysed by 2-polyprenyl-6-hydroxyphenyl methylase / 3-demethylubiquinone-9 3-methyltransferase: ubiG_2 (LOKO_01863).
6. 2-Polyprenyl-6-methoxyphenol <=> 2-Methoxy-6-all-trans-polyprenyl-1,4-benzoquinol. 2-Polyprenyl-6-methoxyphenol + Oxygen <=> 2-Methoxy-6-all-trans-polyprenyl-1,4-benzoquinol + H2O (R12658, EC 1.14.13.-). Catalysed by 2-octaprenyl-6-methoxyphenol hydroxylase: ubiH (LOKO_01062).
7. 2-Methoxy-6-all-trans-polyprenyl-1,4-benzoquinol <=> 5-Methoxy-2-methyl-3-(all-trans-polyprenyl)benzene-1,4-diol. S-Adenosyl-L-methionine + 2-Methoxy-6-all-trans-polyprenyl-1,4-benzoquinol <=> S-Adenosyl-L-homocysteine + 5-Methoxy-2-methyl-3-(all-trans-polyprenyl)benzene-1,4-diol (R09737, EC 2.1.1.201). Catalysed by demethylmenaquinone methyltransferase / 2-methoxy-6-polyprenyl-1,4-benzoquinol methylase: ubiE_2 (LOKO_02945).
8. 5-Methoxy-2-methyl-3-(all-trans-polyprenyl)benzene-1,4-diol <=> 3-Demethylubiquinol. 5-Methoxy-2-methyl-3-(all-trans-polyprenyl)benzene-1,4-diol + Reduced acceptor + Oxygen <=> 3-Demethylubiquinol + Acceptor + H2O (R12067, EC 1.14.99.60). Catalysed by 3-demethoxyubiquinol 3-hydroxylase: coq7 (LOKO_02197).
9. 3-Demethylubiquinol <=> Ubiquinol. S-Adenosyl-L-methionine + 3-Demethylubiquinol <=> S-Adenosyl-L-homocysteine + Ubiquinol (R12657, EC 2.1.1.64). Catalysed by 2-polyprenyl-6-hydroxyphenyl methylase / 3-demethylubiquinone-9 3-methyltransferase: ubiG_2.

Reaction sequence 14
1. Oxaloacetate + Propanoyl-CoA <=> 2-Methylcitrate. 2-Methylcitrate + CoA <=> Propanoyl-CoA + Oxaloacetate + H2O (R00931, EC 2.3.3.5). Catalysed by 2-methylcitrate synthase: prpC.
2. 2-Methylcitrate <=> 2-Methyl-trans-aconitate. 2-Methylcitrate <=> 2-Methyl-trans-aconitate + H2O (R11263, EC 4.2.1.117). Catalysed by 2-methylcitrate dehydratase (2-methyl-trans-aconitate forming): acnA_1 (LOKO_02859).
3. 2-Methyl-trans-aconitate <=> (Z)-But-2-ene-1,2,3-tricarboxylate (R11264, EC 5.3.3.-). Catalysed by 2-methylaconitate isomerase: mii (LOKO_02860).
Alternative to steps 2-3: 2-Methylcitrate <=> (Z)-But-2-ene-1,2,3-tricarboxylate. 2-Methylcitrate <=> (Z)-But-2-ene-1,2,3-tricarboxylate + H2O (R04424, EC 4.2.1.79). Catalysed by 2-methylcitrate dehydratase: prpD (LOKO_02861).
4. (Z)-But-2-ene-1,2,3-tricarboxylate <=> (2S,3R)-3-Hydroxybutane-1,2,3-tricarboxylate. (2S,3R)-3-Hydroxybutane-1,2,3-tricarboxylate <=> (Z)-But-2-ene-1,2,3-tricarboxylate + H2O (R04425, EC 4.2.1.99). Catalysed by aconitate hydratase 2 / 2-methylisocitrate dehydratase: acnB; aconitate hydratase A / 2-methylisocitrate dehydratase: acnA_2.
5. (2S,3R)-3-Hydroxybutane-1,2,3-tricarboxylate <=> Succinate. (2S,3R)-3-Hydroxybutane-1,2,3-tricarboxylate <=> Pyruvate + Succinate (R00409, EC 4.1.3.30). Catalysed by isocitrate/methylisocitrate lyase: LOKO_02690; methylisocitrate lyase: prpB (LOKO_02857).
6. Succinate <=> Fumarate. Reaction R02164 (sdhA, sdhB, sdhC, sdhD), as in step 8 of reaction sequence 3.
7. Fumarate <=> (S)-Malate. Reaction R01082 (fumA, fumC), as in step 9 of reaction sequence 3.
8. (S)-Malate <=> Oxaloacetate. Reaction R00342 (mdh_1), as in step 10 of reaction sequence 3.

Reaction sequence 15
1. ADP <=> dADP. dADP + Thioredoxin disulfide + H2O <=> Thioredoxin + ADP (R02017, EC 1.17.4.1). Catalysed by ribonucleoside-diphosphate reductase alpha chain: nrdZ (LOKO_01687), nrdA (LOKO_03343); ribonucleoside-diphosphate reductase beta chain: nrdB (LOKO_03344).
2. dADP <=> dATP. ATP + dADP <=> ADP + dATP (R01137, EC 2.7.4.6). Catalysed by nucleoside-diphosphate kinase: ndk (LOKO_00238).
3. New starting compound: GDP <=> dGDP. dGDP + Thioredoxin disulfide + H2O <=> GDP + Thioredoxin (R02019, EC 1.17.4.1). Catalysed by ribonucleoside-diphosphate reductase alpha chain: nrdZ, nrdA; ribonucleoside-diphosphate reductase beta chain: nrdB.
4. dGDP <=> dGTP. ATP + dGDP <=> ADP + dGTP (R01857, EC 2.7.4.6). Catalysed by nucleoside-diphosphate kinase: ndk.
5. New starting compound: CDP <=> dCDP. dCDP + Thioredoxin disulfide + H2O <=> Thioredoxin + CDP (R02024, EC 1.17.4.1). Catalysed by ribonucleoside-diphosphate reductase alpha chain: nrdZ, nrdA; ribonucleoside-diphosphate reductase beta chain: nrdB.
6. dCDP <=> dCTP. ATP + dCDP <=> ADP + dCTP (R02326, EC 2.7.4.6). Catalysed by nucleoside-diphosphate kinase: ndk.
7. New starting compound: UDP <=> dUDP. dUDP + Thioredoxin disulfide + H2O <=> Thioredoxin + UDP (R02018, EC 1.17.4.1). Catalysed by ribonucleoside-diphosphate reductase alpha chain: nrdZ, nrdA; ribonucleoside-diphosphate reductase beta chain: nrdB.
8. dUDP <=> dUTP. ATP + dUDP <=> ADP + dUTP (R02331, EC 2.7.4.6). Catalysed by nucleoside-diphosphate kinase: ndk.

Reaction sequence 16
1. L-Aspartate <=> Iminoaspartate. L-Aspartate + Oxygen <=> Iminoaspartate + Hydrogen peroxide (R00481, EC 1.4.3.16). Catalysed by L-aspartate oxidase: nadB (LOKO_00920). Alternatively: L-Aspartate + NAD+ <=> Iminoaspartate + NADH + H+ (R07410, EC 1.4.1.21). Catalysed by aspartate dehydrogenase: nadX (LOKO_02885). Alternatively: L-Aspartate + NADP+ <=> Iminoaspartate + NADPH + H+ (R07407, EC 1.4.1.21). Catalysed by aspartate dehydrogenase: nadX.
2. Iminoaspartate <=> Quinolinate. Quinolinate + 2 H2O + Orthophosphate <=> Iminoaspartate + Glycerone phosphate (R04292, EC 2.5.1.72). Catalysed by quinolinate synthase: nadA (LOKO_00630).
3. Quinolinate <=> Nicotinate D-ribonucleotide. Nicotinate D-ribonucleotide + Diphosphate + CO2 <=> Quinolinate + 5-Phospho-alpha-D-ribose 1-diphosphate (R03348, EC 2.4.2.19). Catalysed by nicotinate-nucleotide pyrophosphorylase (carboxylating): nadC (LOKO_00641).
4. Nicotinate D-ribonucleotide <=> Deamino-NAD+. ATP + Nicotinate D-ribonucleotide <=> Diphosphate + Deamino-NAD+ (R03005, EC 2.7.7.1, 2.7.7.18). Catalysed by nicotinate-nucleotide adenylyltransferase: nadD (LOKO_01254); bifunctional NMN adenylyltransferase/nudix hydrolase: LOKO_01599.
5. Deamino-NAD+ <=> NAD+. ATP + Deamino-NAD+ + Ammonia <=> AMP + Diphosphate + NAD+ (R00189, EC 6.3.1.5). Catalysed by NAD+ synthase: nadE_2 (LOKO_03047). Alternatively: ATP + Deamino-NAD+ + L-Glutamine + H2O <=> AMP + Diphosphate + NAD+ + L-Glutamate (R00257, EC 6.3.5.1). Catalysed by NAD+ synthase (glutamine-hydrolysing): nadE_1 (LOKO_00084).

Reaction sequence 17
1. L-Glutamyl-tRNA(Glu) <=> (S)-4-Amino-5-oxopentanoate. Reaction R04109 (hemA), as in step 2 of reaction sequence 9.
2. (S)-4-Amino-5-oxopentanoate <=> 5-Aminolevulinate. Reaction R02272 (hemL), as in step 3 of reaction sequence 9.
3. 5-Aminolevulinate <=> Porphobilinogen. Reaction R00036 (hemB), as in step 4 of reaction sequence 9.
4. Porphobilinogen <=> Hydroxymethylbilane. Reaction R00084 (hemC), as in step 5 of reaction sequence 9.
5. Hydroxymethylbilane <=> Uroporphyrinogen III. Reaction R03165 (hemD), as in step 6 of reaction sequence 9.
6. Uroporphyrinogen III <=> Precorrin 2. 2 S-Adenosyl-L-methionine + Uroporphyrinogen III <=> 2 S-Adenosyl-L-homocysteine + Precorrin 2 (R03194, EC 2.1.1.107). Catalysed by uroporphyrin-III C-methyltransferase / precorrin-2 dehydrogenase / sirohydrochlorin ferrochelatase: cysG_1 (LOKO_01711), cysG_2 (LOKO_01772); uroporphyrin-III C-methyltransferase: hemX (LOKO_03490).
7. Precorrin 2 <=> Sirohydrochlorin. Precorrin 2 + NAD+ <=> Sirohydrochlorin + NADH + H+ (R03947, EC 1.3.1.76). Catalysed by uroporphyrin-III C-methyltransferase / precorrin-2 dehydrogenase / sirohydrochlorin ferrochelatase: cysG_1, cysG_2.
8. Sirohydrochlorin <=> Siroheme. Siroheme + 2 H+ <=> Fe2+ + Sirohydrochlorin (R02864, EC 4.99.1.4). Catalysed by uroporphyrin-III C-methyltransferase / precorrin-2 dehydrogenase / sirohydrochlorin ferrochelatase: cysG_1, cysG_2.

Reaction sequence 18
1. Phosphoenolpyruvate + D-Erythrose 4-phosphate <=> 2-Dehydro-3-deoxy-D-arabino-heptonate 7-phosphate. Phosphoenolpyruvate + D-Erythrose 4-phosphate + H2O <=> 2-Dehydro-3-deoxy-D-arabino-heptonate 7-phosphate + Orthophosphate (R01826, EC 2.5.1.54). Catalysed by 3-deoxy-7-phosphoheptulonate synthase: aroF_1 (LOKO_02086), aroF_2 (LOKO_02955).
2. 2-Dehydro-3-deoxy-D-arabino-heptonate 7-phosphate <=> 3-Dehydroquinate. 2-Dehydro-3-deoxy-D-arabino-heptonate 7-phosphate <=> 3-Dehydroquinate + Orthophosphate (R03083, EC 4.2.3.4). Catalysed by 3-dehydroquinate synthase: aroB (LOKO_02927).
3. 3-Dehydroquinate <=> 3-Dehydroshikimate. 3-Dehydroquinate <=> 3-Dehydroshikimate + H2O (R03084, EC 4.2.1.10). Catalysed by 3-dehydroquinate dehydratase II: aroQ (LOKO_02353).
4. 3-Dehydroshikimate <=> Shikimate. Shikimate + NADP+ <=> 3-Dehydroshikimate + NADPH + H+ (R02413, EC 1.1.1.25). Catalysed by shikimate dehydrogenase: aroE (LOKO_00220).
5. Shikimate <=> Shikimate 3-phosphate. ATP + Shikimate <=> ADP + Shikimate 3-phosphate (R02412, EC 2.7.1.71). Catalysed by shikimate kinase: aroK (LOKO_02928).
6. Shikimate 3-phosphate <=> 5-O-(1-Carboxyvinyl)-3-phosphoshikimate. Phosphoenolpyruvate + Shikimate 3-phosphate <=> Orthophosphate + 5-O-(1-Carboxyvinyl)-3-phosphoshikimate (R03460, EC 2.5.1.19). Catalysed by cyclohexadieny/prephenate dehydrogenase / 3-phosphoshikimate 1-carboxyvinyltransferase: aroA (LOKO_01615).
7. 5-O-(1-Carboxyvinyl)-3-phosphoshikimate <=> Chorismate. 5-O-(1-Carboxyvinyl)-3-phosphoshikimate <=> Chorismate + Orthophosphate (R01714, EC 4.2.3.5). Catalysed by chorismate synthase: aroC (LOKO_00878).

Reaction sequence 19
1. D-Erythrose 4-phosphate <=> 4-Phospho-D-erythronate. D-Erythrose 4-phosphate + NAD+ + H2O <=> 4-Phospho-D-erythronate + NADH + H+ (R01825, EC 1.2.1.72). Catalysed by D-erythrose 4-phosphate dehydrogenase: epd (LOKO_00038).
2. 4-Phospho-D-erythronate <=> 2-Oxo-3-hydroxy-4-phosphobutanoate. 4-Phospho-D-erythronate + NAD+ <=> 2-Oxo-3-hydroxy-4-phosphobutanoate + NADH + H+ (R04210, EC 1.1.1.290). Catalysed by erythronate-4-phosphate dehydrogenase: pdxB (LOKO_02657).

This pathway is Metabolic pathways - Halomonas chromatireducens.
KEGG pathway hco01100
